One subsystem of Phenylobacterium-zucineum (paromita98/RECONSTRUCTION-OF-GENOME-SCALE-METABOLIC-MODEL), a genome-scale metabolic model of Phenylobacterium zucineum: 4 reactions and 5 genes.

reaction | equation | compartment | EC | gene rule | PMID
L-methionine methanethiol-lyase (deaminating;2-oxobutanoate-forming) | H2O + L-Methionine -> NH3 + MTTL + 2-Oxobutyrate | cytosol | 4.4.1.11 | NC_011144_1_2050757_2049495 or NC_011144_1_3358327_3359427 or NC_011144_1_67468_68616 | -
Selenomethionine methanethiol-lyase (deaminating) | H2O + Selenomethionine <-> NH3 + 2-Oxobutyrate + Methaneselenol | cytosol | 4.4.1.1, 4.2.1.15 | NC_011144_1_2050757_2049495 or NC_011144_1_3358402_3359433 or NC_011144_1_67492_68616 | -
L-methionine methanethiol-lyase | L-Methionine <-> MTTL + 2-Aminobut-2-enoate | cytosol | 4.4.1.11 | NC_011144_1_2050757_2049495 or NC_011144_1_3358327_3359427 or NC_011144_1_67468_68616 | -
2-Aminobut-2-enoate aminohydrolase (spontaneous) | H2O + 2-Aminobut-2-enoate -> NH3 + 2-Oxobutyrate | cytosol | 4.4.1.1, 4.2.1.15 | NC_011144_1_2050757_2049495 or NC_011144_1_3358402_3359433 or NC_011144_1_67492_68616 | -

Subsystem: dimethyl sulfide biosynthesis from methionine